One subsystem of bin39.mdl (vicru93/Community-scale-metabolic-modelling-in-AD), a genome-scale metabolic model of an organism or community that the file does not name: 46 reactions and 53 genes.
The model file names no subsystems; reactions are grouped by the subsystem or pathway that their identifiers have in BiGG, VMH, KEGG or MetaCyc, so a group may be only a fragment of its pathway.

reaction | equation | compartment | EC | gene rule | PMID
1-(5'-Phosphoribosyl)-5-amino-4-imidazolecarboxamide:pyrophosphate phosphoribosyltransferase | PPi + H+ + AICAR <-> PRPP + 5-Amino-4-imidazolecarboxyamide | cytosol | 2.4.2.7 | bin39.fa_assembly.RAST.CDS.2498_mRNA and bin39.fa_assembly.RAST.CDS.2498 | -
IMP:diphosphate phospho-D-ribosyltransferase | PRPP + HYXN -> PPi + H+ + IMP | cytosol | 2.4.2.8 | bin39.fa_assembly.RAST.CDS.2085 and bin39.fa_assembly.RAST.CDS.2085_mRNA and bin39.fa_assembly.RAST.CDS.683_mRNA and bin39.fa_assembly.RAST.CDS.683 | -
Inosine 5'-monophosphate phosphohydrolase | H2O + IMP -> Phosphate + Inosine | cytosol | 3.1.3.5, 3.1.3.99 | (bin39.fa_assembly.RAST.CDS.1442 and bin39.fa_assembly.RAST.CDS.218 and bin39.fa_assembly.RAST.CDS.1442_mRNA and bin39.fa_assembly.RAST.CDS.552 and bin39.fa_assembly.RAST.CDS.218_mRNA and bin39.fa_assembly.RAST.CDS.552_mRNA and bin39.fa_assembly.RAST.CDS.610 and bin39.fa_assembly.RAST.CDS.610_mRNA) or (bin39.fa_assembly.RAST.CDS.2403_mRNA and bin39.fa_assembly.RAST.CDS.2403) or (bin39.fa_assembly.RAST.CDS.677 and bin39.fa_assembly.RAST.CDS.677_mRNA) | -
Inosine ribohydrolase | H2O + Inosine <-> D-Ribose + HYXN | cytosol | 3.2.2.8, 3.2.2.2, 3.2.2.1 | bin39.fa_assembly.RAST.CDS.1191 and bin39.fa_assembly.RAST.CDS.1191_mRNA and bin39.fa_assembly.RAST.CDS.1192_mRNA and bin39.fa_assembly.RAST.CDS.1192 | -
Xanthosine ribohydrolase | H2O + Xanthosine <-> D-Ribose + XAN | cytosol | 3.2.2.8, 3.2.2.1 | bin39.fa_assembly.RAST.CDS.1191 and bin39.fa_assembly.RAST.CDS.1191_mRNA and bin39.fa_assembly.RAST.CDS.1192_mRNA and bin39.fa_assembly.RAST.CDS.1192 | -
Guanosine ribohydrolase | H2O + Guanosine <-> D-Ribose + Guanine | cytosol | 3.2.2.8, 3.2.2.1 | bin39.fa_assembly.RAST.CDS.1191 and bin39.fa_assembly.RAST.CDS.1191_mRNA and bin39.fa_assembly.RAST.CDS.1192_mRNA and bin39.fa_assembly.RAST.CDS.1192 | -
GMP:diphosphate 5-phospho-alpha-D-ribosyltransferase | PRPP + Guanine -> PPi + H+ + GMP | cytosol | 2.4.2.22, 2.4.2.8, 2.4.2.7 | bin39.fa_assembly.RAST.CDS.2085 and bin39.fa_assembly.RAST.CDS.2085_mRNA and bin39.fa_assembly.RAST.CDS.683_mRNA and bin39.fa_assembly.RAST.CDS.683 | -
Guanosine 5'-monophosphate phosphohydrolase | H2O + GMP -> Phosphate + Guanosine | cytosol | 3.1.3.5 | (bin39.fa_assembly.RAST.CDS.1442 and bin39.fa_assembly.RAST.CDS.218 and bin39.fa_assembly.RAST.CDS.1442_mRNA and bin39.fa_assembly.RAST.CDS.552 and bin39.fa_assembly.RAST.CDS.218_mRNA and bin39.fa_assembly.RAST.CDS.552_mRNA and bin39.fa_assembly.RAST.CDS.610 and bin39.fa_assembly.RAST.CDS.610_mRNA) or (bin39.fa_assembly.RAST.CDS.2403_mRNA and bin39.fa_assembly.RAST.CDS.2403) or (bin39.fa_assembly.RAST.CDS.677 and bin39.fa_assembly.RAST.CDS.677_mRNA) | -
XMP:pyrophosphate phosphoribosyltransferase | PRPP + XAN -> PPi + H+ + XMP | cytosol | 2.4.2.8, 2.4.2.22 | bin39.fa_assembly.RAST.CDS.2205_mRNA and bin39.fa_assembly.RAST.CDS.2205 | -
Xanthosine 5'-phosphate phosphohydrolase | H2O + XMP -> Phosphate + Xanthosine | cytosol | 3.1.3.5 | (bin39.fa_assembly.RAST.CDS.1442 and bin39.fa_assembly.RAST.CDS.218 and bin39.fa_assembly.RAST.CDS.1442_mRNA and bin39.fa_assembly.RAST.CDS.552 and bin39.fa_assembly.RAST.CDS.218_mRNA and bin39.fa_assembly.RAST.CDS.552_mRNA and bin39.fa_assembly.RAST.CDS.610 and bin39.fa_assembly.RAST.CDS.610_mRNA) or (bin39.fa_assembly.RAST.CDS.2403_mRNA and bin39.fa_assembly.RAST.CDS.2403) or (bin39.fa_assembly.RAST.CDS.677 and bin39.fa_assembly.RAST.CDS.677_mRNA) | -
Xanthosine-5'-phosphate:ammonia ligase (AMP-forming) | ATP + NH3 + XMP -> PPi + AMP + 3 H+ + GMP | cytosol | 6.3.4.1, 6.3.5.2 | - | -
xanthine:NAD+ oxidoreductase | H2O + NAD + XAN -> NADH + H+ + Urate | cytosol | 1.17.1.4, 1.1.1.204 | - | -
Urate:oxygen oxidoreductase | Urate + H2O + O2 -> H2O2 + 5-Hydroxyisourate | cytosol | 1.7.3.3 | - | -
IMP:NAD+ oxidoreductase | H2O + NAD + IMP -> NADH + H+ + XMP | cytosol | 1.1.1.205 | - | -
AMP:diphosphate phospho-D-ribosyltransferase | PRPP + Adenine -> PPi + AMP + H+ | cytosol | 2.4.2.8, 2.4.2.7 | bin39.fa_assembly.RAST.CDS.2498_mRNA and bin39.fa_assembly.RAST.CDS.2498 | -
guanosine-3',5'-bis(diphosphate) 3'-diphosphohydrolase | H2O + Guanosine 3',5'-bis(diphosphate) -> PPi + GDP | cytosol | 3.1.7.2 | bin39.fa_assembly.RAST.CDS.2500 | -
ATP:AMP phosphotransferase | ATP + AMP + H+ <-> 2 ADP | cytosol | 2.7.4.3 | bin39.fa_assembly.RAST.CDS.254 and bin39.fa_assembly.RAST.CDS.254_mRNA | -
2'-Deoxyguanosine 5'-monophosphate phosphohydrolase | H2O + dGMP -> Phosphate + Deoxyguanosine | cytosol | 3.1.3.5 | (bin39.fa_assembly.RAST.CDS.1442 and bin39.fa_assembly.RAST.CDS.218 and bin39.fa_assembly.RAST.CDS.1442_mRNA and bin39.fa_assembly.RAST.CDS.552 and bin39.fa_assembly.RAST.CDS.218_mRNA and bin39.fa_assembly.RAST.CDS.552_mRNA and bin39.fa_assembly.RAST.CDS.610 and bin39.fa_assembly.RAST.CDS.610_mRNA) or (bin39.fa_assembly.RAST.CDS.2403_mRNA and bin39.fa_assembly.RAST.CDS.2403) or (bin39.fa_assembly.RAST.CDS.677 and bin39.fa_assembly.RAST.CDS.677_mRNA) | -
ATP:GDP phosphotransferase | ATP + GDP <-> ADP + GTP | cytosol | 2.7.4.6 | bin39.fa_assembly.RAST.CDS.1645_mRNA and bin39.fa_assembly.RAST.CDS.1645 and bin39.fa_assembly.RAST.CDS.1633 and bin39.fa_assembly.RAST.CDS.1633_mRNA | -
Adenosine 5'-monophosphate phosphohydrolase | H2O + AMP -> Phosphate + Adenosine | cytosol | 3.1.3.5 | (bin39.fa_assembly.RAST.CDS.1442 and bin39.fa_assembly.RAST.CDS.218 and bin39.fa_assembly.RAST.CDS.1442_mRNA and bin39.fa_assembly.RAST.CDS.552 and bin39.fa_assembly.RAST.CDS.218_mRNA and bin39.fa_assembly.RAST.CDS.552_mRNA and bin39.fa_assembly.RAST.CDS.610 and bin39.fa_assembly.RAST.CDS.610_mRNA) or (bin39.fa_assembly.RAST.CDS.2403_mRNA and bin39.fa_assembly.RAST.CDS.2403) | -
1-(5-Phosphoribosyl)-5-amino-4-carboxyimidazole:L-aspartate ligase (ADP-forming) | ATP + L-Aspartate + 5'-Phosphoribosyl-4-carboxy-5-aminoimidazole -> ADP + Phosphate + H+ + SAICAR | cytosol | 6.3.2.6 | bin39.fa_assembly.RAST.CDS.1820_mRNA and bin39.fa_assembly.RAST.CDS.1820 | -
ATP:IDP phosphotransferase | ATP + IDP <-> ADP + ITP | cytosol | 2.7.4.6 | bin39.fa_assembly.RAST.CDS.1645_mRNA and bin39.fa_assembly.RAST.CDS.1645 and bin39.fa_assembly.RAST.CDS.1633 and bin39.fa_assembly.RAST.CDS.1633_mRNA | -
Inosine 5'-triphosphate pyrophosphohydrolase | H2O + ITP -> PPi + 2 H+ + IMP | cytosol | 3.6.1.19, 3.6.1.-, 3.6.1.8 | - | -
ADPribose ribophosphohydrolase | H2O + ADPribose -> AMP + 2 H+ + ribose-5-phosphate | cytosol | 3.6.1.53, 3.6.1.21, 3.6.1.13, 3.6.1.- | bin39.fa_assembly.RAST.CDS.1771_mRNA and bin39.fa_assembly.RAST.CDS.2489_mRNA and bin39.fa_assembly.RAST.CDS.2489 and bin39.fa_assembly.RAST.CDS.1771 | -
5-Phospho-D-ribosylamine:glycine ligase (ADP-forming) | ATP + Glycine + 5-Phosphoribosylamine -> ADP + Phosphate + H+ + GAR | cytosol | 6.3.4.13 | bin39.fa_assembly.RAST.CDS.199 and bin39.fa_assembly.RAST.CDS.199_mRNA | -
GTP:pyruvate 2-O-phosphotransferase | Pyruvate + GTP -> GDP + Phosphoenolpyruvate + H+ | cytosol | 2.7.1.40 | bin39.fa_assembly.RAST.CDS.2007 and bin39.fa_assembly.RAST.CDS.2007_mRNA | -
dGTP:pyruvate 2-O-phosphotransferase | Pyruvate + dGTP <-> Phosphoenolpyruvate + H+ + dGDP | cytosol | 2.7.1.40 | bin39.fa_assembly.RAST.CDS.2007 and bin39.fa_assembly.RAST.CDS.2007_mRNA | -
dATP:pyruvate 2-O-phosphotransferase | Pyruvate + dATP <-> Phosphoenolpyruvate + H+ + dADP | cytosol | 2.7.1.40 | bin39.fa_assembly.RAST.CDS.2007 and bin39.fa_assembly.RAST.CDS.2007_mRNA | -
ATP:dAMP phosphotransferase | ATP + H+ + dAMP <-> ADP + dADP | cytosol | 2.7.4.3, 2.7.4.11 | bin39.fa_assembly.RAST.CDS.254 and bin39.fa_assembly.RAST.CDS.254_mRNA | -
ATP:dADP phosphotransferase | ATP + dADP <-> ADP + dATP | cytosol | 2.7.4.6 | bin39.fa_assembly.RAST.CDS.1645_mRNA and bin39.fa_assembly.RAST.CDS.1645 and bin39.fa_assembly.RAST.CDS.1633 and bin39.fa_assembly.RAST.CDS.1633_mRNA | -
ATP:dGDP phosphotransferase | ATP + dGDP <-> ADP + dGTP | cytosol | 2.7.4.6 | bin39.fa_assembly.RAST.CDS.1645_mRNA and bin39.fa_assembly.RAST.CDS.1645 and bin39.fa_assembly.RAST.CDS.1633 and bin39.fa_assembly.RAST.CDS.1633_mRNA | -
ATP:GTP 3'-diphosphotransferase | ATP + GTP -> AMP + 2 H+ + Guanosine 5'-triphosphate,3'-diphosphate | cytosol | 2.7.6.5 | bin39.fa_assembly.RAST.CDS.2500 or (bin39.fa_assembly.RAST.CDS.1391_mRNA and bin39.fa_assembly.RAST.CDS.1742 and bin39.fa_assembly.RAST.CDS.1742_mRNA and bin39.fa_assembly.RAST.CDS.1391) | -
ATP diphosphate-lyase (cyclizing; 3',5'-cyclic-AMP-forming) | ATP -> PPi + H+ + cAMP | cytosol | 4.6.1.1 | bin39.fa_assembly.RAST.CDS.1202_mRNA and bin39.fa_assembly.RAST.CDS.1202 | -
Adenosine 3',5'-phosphate 5'-nucleotidohydrolase | H2O + cAMP <-> AMP + H+ | cytosol | 3.1.4.53, 3.1.4.17 | bin39.fa_assembly.RAST.CDS.1857 and bin39.fa_assembly.RAST.CDS.1857_mRNA | -
GTP phosphohydrolase (vesicle-releasing) | H2O + GTP -> Phosphate + GDP + H+ | cytosol | 3.6.5.3, 3.6.5.1, 3.6.5.6, 3.6.5.5, 3.6.1.15, 3.6.5.2, 3.6.1.5, 3.6.5.4 | bin39.fa_assembly.RAST.CDS.1029_mRNA and bin39.fa_assembly.RAST.CDS.1029 | -
2'-Deoxyadenosine 5'-monophosphate phosphohydrolase | H2O + dAMP -> Phosphate + Deoxyadenosine | cytosol | 3.1.3.5 | (bin39.fa_assembly.RAST.CDS.1442 and bin39.fa_assembly.RAST.CDS.218 and bin39.fa_assembly.RAST.CDS.1442_mRNA and bin39.fa_assembly.RAST.CDS.552 and bin39.fa_assembly.RAST.CDS.218_mRNA and bin39.fa_assembly.RAST.CDS.552_mRNA and bin39.fa_assembly.RAST.CDS.610 and bin39.fa_assembly.RAST.CDS.610_mRNA) or (bin39.fa_assembly.RAST.CDS.2403_mRNA and bin39.fa_assembly.RAST.CDS.2403) or (bin39.fa_assembly.RAST.CDS.677 and bin39.fa_assembly.RAST.CDS.677_mRNA) | -
ATP:carbamate phosphotransferase | ATP + CO2 + NH3 <-> ADP + 2 H+ + Carbamoylphosphate | cytosol | 2.7.2.2 | bin39.fa_assembly.RAST.CDS.88 and bin39.fa_assembly.RAST.CDS.88_mRNA | -
ATP:dIDP phosphotransferase | ATP + dIDP <-> ADP + dITP | cytosol | 2.7.4.6 | bin39.fa_assembly.RAST.CDS.1645_mRNA and bin39.fa_assembly.RAST.CDS.1645 and bin39.fa_assembly.RAST.CDS.1633 and bin39.fa_assembly.RAST.CDS.1633_mRNA | -
rxn04457 | 5-Hydroxy-2-oxo-4-ureido-2,5-dihydro-1H-imidazole-5-carboxylate -> CO2 + (R)-Allantoin | cytosol | - | - | -
ATP hydrolysis | ATP + H2O -> ADP + Phosphate + H+ | cytosol | 3.6.3.29, 3.6.3.33, 3.6.3.54, 3.6.3.46, 3.6.3.35, 3.6.3.24, 3.6.4.2, 3.6.4.8, 3.6.3.34, 3.6.4.9, 3.6.3.52, 3.6.3.51, 3.6.4.5, 3.6.3.15, 3.6.3.32, 3.6.3.22, 3.6.3.14, 3.6.3.36, 3.6.3.4, 3.6.3.23, 3.6.4.11, 3.6.3.7, 3.6.3.17, 3.6.3.31, 3.6.3.27, 3.6.4.10, 3.6.3.12, 3.6.3.47, 3.6.3.19, 3.6.3.38, 3.6.3.39, 3.6.4.1, 3.6.3.40, 3.6.4.12, 3.6.3.26, 3.6.3.21, 3.6.3.6, 3.6.3.11, 3.6.3.16, 3.6.3.44, 3.6.4.6, 3.6.3.1, 3.6.3.18, 3.6.1.8, 3.6.3.10, 3.6.3.2, 3.6.3.30, 3.6.3.48, 3.6.3.20, 3.6.4.4, 3.6.1.3, 3.6.3.43, 3.6.4.13, 3.6.3.9, 3.6.3.37, 3.6.3.42, 3.6.3.53, 3.6.4.3, 3.6.3.5, 3.6.3.55, 3.6.3.25, 3.6.3.49, 3.6.3.41, 3.6.1.15, 3.6.3.50, 3.6.3.3, 3.6.3.8, 3.6.4.7, 3.6.1.5, 3.6.3.28 | - | -
2'-Deoxyguanosine 5'-triphosphate:oxydized-thioredoxin 2'-oxidoreductase | GTP + trdrd -> H2O + dGTP + trdox | cytosol | 1.17.4.2 | - | -
Allantoate amidinohydrolase | Allantoate + H2O -> Urea + Ureidoglycolate | cytosol | 3.5.3.4 | - | -
(S)-ureidoglycolate urea-lyase (glyoxylate-forming) | Ureidoglycolate -> Glyoxalate + Urea | cytosol | 4.3.2.3 | - | -
10-Formyltetrahydrofolate:5'-phosphoribosyl-5-amino-4-imidazolecarboxamide formyltransferase | 10-Formyltetrahydrofolate + AICAR -> Tetrahydrofolate + FAICAR | cytosol | 2.1.2.3 | - | -
IMP 1,2-hydrolase (decyclizing) | FAICAR -> H2O + IMP | cytosol | 2.1.2.3, 3.5.4.10 | - | -
2'-Deoxyadenosine 5'-triphosphate:oxydized-thioredoxin 2'-oxidoreductase | ATP + trdrd -> H2O + dATP + trdox | cytosol | 1.17.4.2 | - | -

Genes: bin39.fa_assembly.RAST.CDS.2085, bin39.fa_assembly.RAST.CDS.2085_mRNA, bin39.fa_assembly.RAST.CDS.683_mRNA, bin39.fa_assembly.RAST.CDS.683, bin39.fa_assembly.RAST.CDS.2498_mRNA, bin39.fa_assembly.RAST.CDS.2498, bin39.fa_assembly.RAST.CDS.1857, bin39.fa_assembly.RAST.CDS.1857_mRNA, bin39.fa_assembly.RAST.CDS.2500, bin39.fa_assembly.RAST.CDS.254, bin39.fa_assembly.RAST.CDS.254_mRNA, bin39.fa_assembly.RAST.CDS.1442, bin39.fa_assembly.RAST.CDS.218, bin39.fa_assembly.RAST.CDS.1442_mRNA, bin39.fa_assembly.RAST.CDS.552, bin39.fa_assembly.RAST.CDS.218_mRNA, bin39.fa_assembly.RAST.CDS.552_mRNA, bin39.fa_assembly.RAST.CDS.610, bin39.fa_assembly.RAST.CDS.610_mRNA, bin39.fa_assembly.RAST.CDS.2403_mRNA, bin39.fa_assembly.RAST.CDS.2403, bin39.fa_assembly.RAST.CDS.677, bin39.fa_assembly.RAST.CDS.677_mRNA, bin39.fa_assembly.RAST.CDS.2007, bin39.fa_assembly.RAST.CDS.2007_mRNA, bin39.fa_assembly.RAST.CDS.1191, bin39.fa_assembly.RAST.CDS.1191_mRNA, bin39.fa_assembly.RAST.CDS.1192_mRNA, bin39.fa_assembly.RAST.CDS.1192, bin39.fa_assembly.RAST.CDS.1645_mRNA, bin39.fa_assembly.RAST.CDS.1645, bin39.fa_assembly.RAST.CDS.1633, bin39.fa_assembly.RAST.CDS.1633_mRNA, bin39.fa_assembly.RAST.CDS.1820_mRNA, bin39.fa_assembly.RAST.CDS.1820, bin39.fa_assembly.RAST.CDS.2205_mRNA, bin39.fa_assembly.RAST.CDS.2205, bin39.fa_assembly.RAST.CDS.1771_mRNA, bin39.fa_assembly.RAST.CDS.2489_mRNA, bin39.fa_assembly.RAST.CDS.2489, bin39.fa_assembly.RAST.CDS.1771, bin39.fa_assembly.RAST.CDS.199, bin39.fa_assembly.RAST.CDS.199_mRNA, bin39.fa_assembly.RAST.CDS.1391_mRNA, bin39.fa_assembly.RAST.CDS.1742, bin39.fa_assembly.RAST.CDS.1742_mRNA, bin39.fa_assembly.RAST.CDS.1391, bin39.fa_assembly.RAST.CDS.1202_mRNA, bin39.fa_assembly.RAST.CDS.1202, bin39.fa_assembly.RAST.CDS.1029_mRNA, bin39.fa_assembly.RAST.CDS.1029, bin39.fa_assembly.RAST.CDS.88, bin39.fa_assembly.RAST.CDS.88_mRNA

Subsystem: Purine metabolism